Terpenoid backbone biosynthesis in Staphylococcus aureus M1462
Subsystem of AGORA2 Staphylococcus aureus M1462, a genome-scale metabolic model of Staphylococcus aureus M1462, version 2.01. It holds 7 reactions and 5 genes.

1. geranylgeranyltranstransferase, EC 2.5.1.81
   2-trans,6-trans,10-trans-geranylgeranyl diphosphate(3-) + Isopentenyl diphosphate → all-trans-Pentaprenyl diphosphate + Diphosphate  (cytosol)
   Genes: U99_RS09685 or U99_RS09675

2. trans-pentaprenyltranstransferase, EC 2.5.1.90
   Isopentenyl diphosphate + all-trans-Pentaprenyl diphosphate → all-trans-Hexaprenyl diphosphate + Diphosphate  (cytosol)
   Genes: U99_RS09685 or U99_RS09675

3. trans-hexaprenyltranstransferase, EC 2.5.1.30
   all-trans-Hexaprenyl diphosphate + Isopentenyl diphosphate → all-trans-Heptaprenyl diphosphate + Diphosphate  (cytosol)
   Genes: U99_RS09675 and U99_RS09685

4. all-trans-Heptaprenyltransferase, EC 2.5.1.90
   all-trans-Heptaprenyl diphosphate + Isopentenyl diphosphate → all-trans-Octaprenyl diphosphate + Diphosphate  (cytosol)

5. 2-C-methyl-D-erythritol 4-phosphate cytidylyltransferase, EC 2.7.7.60
   2-C-methyl-D-erythritol 4-phosphate + CTP + proton → 4-(cytidine 5-diphospho)-2-C-methyl-D-erythritol + Diphosphate  (cytosol)
   Genes: U99_RS05010 or U99_RS05030

6. 4-(cytidine 5-diphospho)-2-C-methyl-D-erythritol kinase, EC 2.7.1.148
   4-(cytidine 5-diphospho)-2-C-methyl-D-erythritol + ATP → 2-phospho-4-(cytidine 5-diphospho)-2-C-methyl-D-erythritol + ADP + proton  (cytosol)
   Genes: U99_RS06300

7. prenyl transferase, EC 2.5.1.30
   Farnesyl diphosphate + 4 Isopentenyl diphosphate → all-trans-Heptaprenyl diphosphate + 4 Diphosphate  (cytosol)

Genes: U99_RS06300, U99_RS09685, U99_RS09675, U99_RS05010, U99_RS05030